Carbon fixation in photosynthetic organisms in Synechococcus sp. (strain CC9902)
Subsystem of Path2Models BMID000000141187, a genome-scale metabolic model of Synechococcus sp. (strain CC9902). It holds 19 reactions and 32 genes.
The model assigns no subsystems; reactions are grouped by the KEGG pathway of their KEGG reaction, so a group may be only a fragment of its pathway. Arrows are two-way because the pipeline did not curate directions.

- D-fructofuranose 1,6-bisphosphate(4-) ⇌ D-glyceraldehyde 3-phosphate + glycerone phosphate in the intracellular. D-fructose-1,6-bisphosphate D-glyceraldehyde-3-phosphate-lyase (glycerone-phosphate-forming) (EC 4.1.2.13), encoded by Syncc9902_0796 or Syncc9902_0797 or MetaCyc_GJCI_2075_MONOMER or MetaCyc_GJCI_806_MONOMER or MetaCyc_GJCI_807_MONOMER.
- H(+) + NADH(2-) + 3-phosphonato-D-glyceroyl phosphate(4-) ⇌ D-glyceraldehyde 3-phosphate + NAD(+) + phosphate in the intracellular. D-glyceraldehyde-3-phosphate:NAD+ oxidoreductase (phosphorylating) (EC 1.2.1.12, 1.2.1.13, 1.2.1.59), encoded by Syncc9902_1815 or Syncc9902_0026 or MetaCyc_GJCI_26_MONOMER or MetaCyc_GJCI_1834_MONOMER.
- glycerone phosphate ⇌ D-glyceraldehyde 3-phosphate in the intracellular. D-glyceraldehyde-3-phosphate aldose-ketose-isomerase (EC 5.3.1.1), encoded by Syncc9902_0830 or MetaCyc_GJCI_840_MONOMER.
- H(+) + 3-phosphonato-D-glyceroyl phosphate(4-) + NADPH ⇌ NADP(+) + D-glyceraldehyde 3-phosphate + phosphate in the intracellular. D-glyceraldehyde-3-phosphate:NADP+ oxidoreductase (phosphorylating) (EC 1.2.1.13, 1.2.1.59), encoded by Syncc9902_0026 or Syncc9902_1815 or MetaCyc_GJCI_26_MONOMER.
- sedoheptulose 7-phosphate(2-) + D-glyceraldehyde 3-phosphate ⇌ D-xylulose 5-phosphate(2-) + D-ribose 5-phosphate in the intracellular. Sedoheptulose-7-phosphate:D-glyceraldehyde-3-phosphate glycolaldehyde transferase (EC 2.2.1.1), encoded by Syncc9902_0168 or MetaCyc_GJCI_170_MONOMER.
- D-ribulose 5-phosphate(2-) ⇌ D-ribose 5-phosphate in the intracellular. D-ribose-5-phosphate aldose-ketose-isomerase (EC 5.3.1.20, 5.3.1.6), encoded by Syncc9902_0601 or MetaCyc_GJCI_611_MONOMER.
- D-xylulose 5-phosphate(2-) ⇌ D-ribulose 5-phosphate(2-) in the intracellular. D-Ribulose-5-phosphate 3-epimerase (EC 5.1.3.1), encoded by Syncc9902_1230 or MetaCyc_GJCI_1243_MONOMER.
- H(+) + D-ribulose 1,5-bisphosphate(4-) + ADP ⇌ D-ribulose 5-phosphate(2-) + ATP in the intracellular. ATP:D-ribulose-5-phosphate 1-phosphotransferase (EC 2.7.1.19), encoded by Syncc9902_0789 or MetaCyc_GJCI_1017_MONOMER or MetaCyc_GJCI_801_MONOMER.
- D-xylulose 5-phosphate(2-) + D-erythrose 4-phosphate(2-) ⇌ D-glyceraldehyde 3-phosphate + beta-D-fructofuranose 6-phosphate(2-) in the intracellular. D-Fructose 6-phosphate:D-glyceraldehyde-3-phosphate glycolaldehyde transferase (EC 2.2.1.1), encoded by Syncc9902_0168 or MetaCyc_GJCI_170_MONOMER.
- H2O + D-fructofuranose 1,6-bisphosphate(4-) ⇌ beta-D-fructofuranose 6-phosphate(2-) + phosphate in the intracellular. D-Fructose-1,6-bisphosphate 1-phosphohydrolase (EC 3.1.3.11), encoded by Syncc9902_1229 or MetaCyc_GJCI_1242_MONOMER.
- H(+) + NADH(2-) + oxaloacetate ⇌ NAD(+) + (S)-malate in the intracellular. (S)-malate:NAD+ oxidoreductase (EC 1.1.1.299, 1.1.1.37, 1.1.1.38), no gene assigned.
- D-erythrose 4-phosphate(2-) + glycerone phosphate ⇌ sedoheptulose 1,7-bisphosphate(4-) in the intracellular. Sedoheptulose 1,7-bisphosphate D-glyceraldehyde-3-phosphate-lyase (EC 4.1.2.-, 4.1.2.13), encoded by Syncc9902_0796 or Syncc9902_0797 or MetaCyc_GJCI_807_MONOMER.
- sedoheptulose 7-phosphate(2-) + phosphate ⇌ sedoheptulose 1,7-bisphosphate(4-) + H2O in the intracellular. Sedoheptulose 1,7-bisphosphate 1-phosphohydrolase (EC 3.1.3.11, 3.1.3.37), encoded by Syncc9902_1229 or MetaCyc_GJCI_1242_MONOMER.
- 3-phosphonato-D-glyceroyl phosphate(4-) + ADP ⇌ 3-phospho-D-glycerate + ATP in the intracellular. ATP:3-phospho-D-glycerate 1-phosphotransferase (EC 2.7.2.3), encoded by Syncc9902_2143 or MetaCyc_GJCI_2178_MONOMER.
- 2 H(+) + 2 3-phospho-D-glycerate ⇌ D-ribulose 1,5-bisphosphate(4-) + CO(2) + H2O in the intracellular. 3-phospho-D-glycerate carboxy-lyase (dimerizing; D-ribulose-1,5-bisphosphate-forming) (EC 4.1.1.39), encoded by Syncc9902_1613 or Syncc9902_1614 or MetaCyc_GJCI_1629_MONOMER or MetaCyc_GJCI_1630_MONOMER.
- H(+) + oxaloacetate + phosphate ⇌ CO(2) + H2O + phosphoenolpyruvate in the intracellular. phosphate:oxaloacetate carboxy-lyase (adding phosphate;phosphoenolpyruvate-forming) (EC 4.1.1.31), encoded by Syncc9902_1933.
- CO(2) + ADP + phosphoenolpyruvate ⇌ ATP + oxaloacetate in the intracellular. ATP:oxaloacetate carboxy-lyase (transphosphorylating;phosphoenolpyruvate-forming) (EC 4.1.1.49), encoded by Syncc9902_1933.
- oxaloacetate + L-glutamate ⇌ 2-oxoglutarate + L-aspartate(1-) in the intracellular. L-Aspartate:2-oxoglutarate aminotransferase (EC 2.6.1.1), encoded by Syncc9902_1182 or MetaCyc_GJCI_1194_MONOMER.
- pyruvate + L-glutamate ⇌ 2-oxoglutarate + L-alanine zwitterion in the intracellular. L-Alanine:2-oxoglutarate aminotransferase (EC 2.6.1.2), encoded by Syncc9902_1263 or Syncc9902_1182.